Ubiquinone and other terpenoid-quinone biosynthesis in Lactococcus garvieae LG9
Subsystem of AGORA2 Lactococcus garvieae LG9, a genome-scale metabolic model of Lactococcus garvieae LG9, version 2.01. It holds 16 reactions and 11 genes.
Reactions are grouped by the subsystem they have in other AGORA2 strains.

- 2-Demethylmenaquinol 8 + S-Adenosyl-L-methionine => S-Adenosyl-L-homocysteine + proton + Menaquinol 8 in the cytoplasm. S-adenosylmethione:2-demthylmenaquinole methyltransferase (menaquinone 8) (EC 2.1.1.163), no gene assigned.
- 2-Demethylmenaquinone 8 + S-Adenosyl-L-methionine <=> S-Adenosyl-L-homocysteine + proton + Menaquinone 8 in the cytoplasm. S-adenosylmethione:2-demthylmenaquinone methyltransferase (menaquinone 8), encoded by 1091039.4.1836.peg.
- chorismate <=> Isochorismate in the cytoplasm. isochorismate synthase (EC 5.4.99.6), encoded by 1091039.4.1053.peg.
- 2-Oxoglutarate + proton + Isochorismate => 2-Succinyl-5-enolpyruvyl-6-hydroxy-3-cyclohexene-1-carboxylate + Carbon dioxide in the cytoplasm. 2-succinyl-5-enolpyruvyl-6-hydroxy-3-cyclohexene-1-carboxylic-acid synthase (EC 2.2.1.9), encoded by 1091039.4.1052.peg.
- 2-Succinyl-5-enolpyruvyl-6-hydroxy-3-cyclohexene-1-carboxylate => 2-Succinyl-6-hydroxy-2,4-cyclohexadiene-1-carboxylate + Pyruvate in the cytoplasm. 2-succinyl-6-hydroxy-2,4-cyclohexadiene-1-carboxylate synthase (EC 4.2.99.20), encoded by KS5_RS0105575.
- 2-Succinyl-6-hydroxy-2,4-cyclohexadiene-1-carboxylate => Water + o-Succinylbenzoate in the cytoplasm. O-succinylbenzoate-CoA synthase (EC 4.2.1.-), encoded by 1091039.4.1049.peg.
- ATP + Coenzyme A + o-Succinylbenzoate => AMP + Diphosphate + O-Succinylbenzoyl-CoA in the cytoplasm. o-succinylbenzoate-CoA ligase (EC 6.2.1.26), encoded by 1091039.4.1050.peg.
- proton + O-Succinylbenzoyl-CoA => 1,4-Dihydroxy-2-naphthoyl-CoA + Water in the cytoplasm. 1,4-dihydroxy-2-naphthoyl-CoA synthase, encoded by KS5_RS0105565.
- 1,4-Dihydroxy-2-naphthoyl-CoA + Water => Coenzyme A + 1,4-Dihydroxy-2-naphthoate + proton in the cytoplasm. 1,4-dihydroxy-2-naphthoyl-CoA hydrolase, encoded by 1091039.4.1048.peg.
- 1,4-Dihydroxy-2-naphthoate + all-trans-Octaprenyl diphosphate => 2-Demethylmenaquinone 8 + Carbon dioxide + proton + Diphosphate in the cytoplasm. 1,4-dihydroxy-2-naphthoate octaprenyltransferase, encoded by 1091039.4.206.peg or 1091039.4.1148.peg.
- O-Succinylbenzoyl-CoA => Coenzyme A + 1,4-Dihydroxy-2-naphthoate in the cytoplasm. naphthoate synthase (EC 4.1.3.36), encoded by 1091039.4.1051.peg.
- 2-Octaprenyl-6-methoxyphenol + 2 ATP + 3 Water + Nicotinamide adenine dinucleotide => 2-Octaprenyl-6-methoxy-1,4-benzoquinol + 2 ADP + 3 proton + Nicotinamide adenine dinucleotide - reduced + 2 hydrogenphosphate in the cytoplasm. 2-octaprenyl-6-methoxyphenol hydroxylase (anaerobic) (EC 1.14.13.-), no gene assigned.
- 2-Octaprenyl-6-methoxy-1,4-benzoquinol + S-Adenosyl-L-methionine => 2-Octaprenyl-3-methyl-6-methoxy- 1,4-benzoquinol + S-Adenosyl-L-homocysteine + proton in the cytoplasm. 2-Octaprenyl-6-methoxy-benzoquinol methylase (EC 2.1.1.201), no gene assigned.
- 2-Octaprenyl-3-methyl-6-methoxy- 1,4-benzoquinol + 2 ATP + 3 Water + Nicotinamide adenine dinucleotide => 2-Octaprenyl-3-methyl-5-hydroxy-6-methoxy-1,4-benzoquinol + 2 ADP + 3 proton + Nicotinamide adenine dinucleotide - reduced + 2 hydrogenphosphate in the cytoplasm. 2-Octaprenyl-3-methyl-6-methoxy-1,4-benzoquinol hydroxylase (anaerobic) (EC 1.14.13.-), no gene assigned.
- 2-Octaprenyl-3-methyl-5-hydroxy-6-methoxy-1,4-benzoquinol + S-Adenosyl-L-methionine => S-Adenosyl-L-homocysteine + proton + Ubiquinol-8 in the cytoplasm. 3-Dimethylubiquinonol 3-methyltransferase (EC 2.1.1.64), no gene assigned.
- 2-Octaprenylphenol + 2 ATP + 3 Water + Nicotinamide adenine dinucleotide => 2-Octaprenyl-6-hydroxyphenol + 2 ADP + 3 proton + Nicotinamide adenine dinucleotide - reduced + 2 hydrogenphosphate in the cytoplasm. 2-Octaprenylphenol hydroxylase (anaerobic), no gene assigned.

Genes: 1091039.4.1836.peg, 1091039.4.206.peg, 1091039.4.1148.peg, KS5_RS0105565, 1091039.4.1053.peg, 1091039.4.1048.peg, 1091039.4.1051.peg, 1091039.4.1052.peg, KS5_RS0105575, 1091039.4.1050.peg, 1091039.4.1049.peg